A KEGG organism pathway
Organism: Vibrio cholerae O1 El Tor MS6 (Prokaryotes > Bacteria > other Gammaproteobacteria > Vibrio)
The steps and any description are KEGG's general ones. This genome's genes are matched to them by orthology.

## Reaction sequence 1 (genes listed for only part of it)
1. Nitrate => Nitrite. Nitrite + Acceptor + H2O <=> Nitrate + Reduced acceptor (R00798, EC 1.7.99.-). Catalysed by nitrate reductase (cytochrome): MS6_A0724; nitrate reductase (cytochrome), electron transfer subunit: MS6_A0725. Alternatively: 2 Ferrocytochrome + Nitrate <=> 2 Ferricytochrome + Nitrite + H2O (R03071, EC 1.9.6.1). Catalysed by nitrate reductase (cytochrome): MS6_A0724.
2. Nitrite => Ammonia. Reaction R00787 or R05712. No gene is listed for this step.

This pathway is Nitrogen cycle - Vibrio cholerae O1 El Tor MS6.
KEGG pathway vcs01310
Class: Pathway map

This map is essentially the same as map00910 Nitrogen metabolism, but an emphasis here is how chemical compounds are transformed as a biogeochemical cycle and how different microorganisms are involved in specific transformation processes represented by KEGG module M numbers. They include: nitrogen fixation of converting atmospheric nitrogen to ammonia by diazotrophs, such as Rhizobium and Klebsiella, nitrification or oxidation of ammonia to nitrite and nitrate by denitrifying bacteria, such as Nitrosospira, denitrification or reduction of nitrate ultimately to molecular nitrogen by denitrifying bacteria, such as Pseudomonas, dissimilatory nitrate reduction from nitrate to ammonia by many bacteria including Enterobacteria, and annamox or anaerobic ammonium oxidation for conversion of nitrite and ammonium ion directly to molecular nitrogen by certain Planctomycetota. In the nitrogen cycle, eukaryotes are involved only in the energy-consuming assimilatory nitrate reduction. More details of organism groups responsible for each transformation step can be viewed from Taxonomy mapping.
